Model Exported from COBRA Toolbox (emilpaulitz/PCM): MetaCyc:tetrapyrrole biosynthesis I (from glutamate)
Organism: an organism or community that the file does not name
4 reactions and 5 genes.

1. (S)-4-Amino-5-oxopentanoate 4,5-aminomutase, EC 5.4.3.8
   S-4-Amino-5-oxopentanoate → 5-Aminolevulinate  (chloroplast)
   Genes: ATN13_3G44460 or ATN13_5G62350

2. porphobilinogen synthase, EC 4.2.1.24
   2 5-Aminolevulinate → 2 H2O, water + H+, proton + Porphobilinogen  (chloroplast)
   Genes: ATN13_1G62560

3. uroporphyrinogen I synthetase d0, EC 2.5.1.61
   H2O, water + 4 Porphobilinogen → 4 Ammonia + Hydroxymethylbilane  (chloroplast)
   Genes: ATN13_5G16950

4. URO-synthase_d0, EC 4.2.1.75
   Hydroxymethylbilane ⇌ H2O, water + Uroporphyrinogen_III  (chloroplast)
   Genes: ATN13_2G25870